AGORA2 Actinobacillus pleuropneumoniae serovar 4 str M62: Miscellaneous
Organism: Actinobacillus pleuropneumoniae serovar 4 str M62
12 reactions and 18 genes.

1. ADP:alpha-D-aldose-1-phosphate adenylyltransferase
   ADP + beta-L-Aldose 1-phosphate ⇌ ADP-aldose + hydrogenphosphate  (cytosol)
   Genes: WP_005605860.1

2. Alcohol Dehydrogenase (Methanol), EC 1.1.1.244
   methanol + Nicotinamide adenine dinucleotide ⇌ formaldehyde + proton + Nicotinamide adenine dinucleotide - reduced  (cytosol)
   Genes: WP_005603611.1
   Rhea 19404; KEGG R00605; MetaNetX MNXR95708

3. Amide hydrolase
   Amide + Water ⇌ R total + Ammonium  (cytosol)
   Genes: argE or APPSER4_RS05410

4. cyclic 2,3-diphosphoglycerate synthase
   2,3-bisphosphonato-D-glycerate(5-) + ATP + proton ⇌ ADP + Cyclic 2,3-bisphospho-D-glycerate + hydrogenphosphate  (cytosol)
   Genes: WP_005604392.1 or APPSER4_RS03940

5. D-Glyceraldehyde 3-phosphate phosphatase
   L-arginine + Glyceraldehyde 3-phosphate ⇌ proton + L-N2-(2-Carboxyethyl)arginine + hydrogenphosphate  (cytosol)
   Genes: APPSER4_RS06410 or WP_005605081.1

6. Carboxylic Acid Dissociation, EC 4.2.1.1
   Carbon dioxide + Water ⇌ proton + Bicarbonate  (cytosol)
   Genes: can or APPSER4_RS05900 or APPSER4_RS03545
   MetaNetX MNXR2856

7. Peptidylproline Cis-Trans-Isomerase, EC 5.2.1.8
   Peptidylproline-(Omega=0) ⇌ Peptidylproline-(Omega=180)  (cytosol)
   Genes: WP_005604716.1 or WP_005603697.1
   Rhea 16240; KEGG R04273

8. alcohol:NAD+ oxidoreductase
   2-Hydroxymethylnaphthalene + Nicotinamide adenine dinucleotide ⇌ 2-Naphthaldehyde + proton + Nicotinamide adenine dinucleotide - reduced  (cytosol)
   Genes: APPSER4_RS05040 or APPSER4_RS09785

9. alcohol:NAD+ oxidoreductase
   1-Hydroxymethylnaphthalene + Nicotinamide adenine dinucleotide ⇌ 1-Naphthaldehyde + proton + Nicotinamide adenine dinucleotide - reduced  (cytosol)
   Genes: APPSER4_RS05040 or APPSER4_RS09785

10. primary_alcohol:NAD+ oxidoreductase
   Primary alcohol + Nicotinamide adenine dinucleotide ⇌ Aldehyde + proton + Nicotinamide adenine dinucleotide - reduced  (cytosol)
   Genes: APPSER4_RS09785 or APPSER4_RS05040

11. Peroxidase (Multiple Substrates), EC 1.11.1.21, 1.11.1.6, 1.11.1.7
   Hydrogen peroxide + methanol → formaldehyde + 2 Water  (cytosol)
   Genes: (WP_039709156.1 or APPSER4_RS04930) or WP_043877957.1
   Rhea 30694; KEGG R00602; MetaNetX MNXR103159

12. Secondary_alcohol:NAD+ oxidoreductase
   Secondary alcohol + Nicotinamide adenine dinucleotide ⇌ proton + Ketone + Nicotinamide adenine dinucleotide - reduced  (cytosol)
   Genes: APPSER4_RS09785 or APPSER4_RS05040